Transport in Thioalkalivibrio sulfidiphilus HL-EbGr7
Subsystem of KBase model GCF_000021985.1, a genome-scale metabolic model of Thioalkalivibrio sulfidiphilus HL-EbGr7. It holds 25 reactions and 25 genes.
The model file names no subsystems; reactions are grouped by the subsystem or pathway that their identifiers have in BiGG, VMH, KEGG or MetaCyc, so a group may be only a fragment of its pathway.

reaction | equation | compartment | EC | gene rule | PMID
rxn10344_c0: Lead (Pb+2) ABC transporter | H2O [cytosol] + ATP [cytosol] + Pb [cytosol] => ADP [cytosol] + Phosphate [cytosol] + H+ [cytosol] + Pb [extracellular space] | several | - | TGR7_RS12625 and TGR7_RS02180 and TGR7_RS14100 and TGR7_RS14080 and TGR7_RS00760 | -
rxn11268_c0: phosphate ABC transporter permease protein | PPi [cytosol] + H+ [cytosol] => PPi [extracellular space] + H+ [extracellular space] | several | - | TGR7_RS12410 | -
rxn05466_c0: Ammonia transport via diffusion | NH3 [extracellular space] <=> NH3 [cytosol] | several | - | TGR7_RS15655 and TGR7_RS01040 | -
rxn10113_c0: cytochrome oxidase bo3 (ubiquinol-8: 2.5 protons) | 0.5 O2 [cytosol] + 2.5 H+ [cytosol] + Ubiquinol-8 [cytosol] => H2O [cytosol] + 2.5 H+ [extracellular space] + Ubiquinone-8 [cytosol] | several | - | TGR7_RS07350 or (TGR7_RS05995 and TGR7_RS03710 and TGR7_RS03705) | -
rxn10162_c0: Hexadecanoate transport via proton symport | H+ [extracellular space] + Palmitate [extracellular space] <=> H+ [cytosol] + Palmitate [cytosol] | several | - | TGR7_RS11020 | -
rxn05515_c0: ATP phosphohydrolase (vitamin B12-importing) | H2O [cytosol] + ATP [cytosol] + Vitamin B12r [extracellular space] => ADP [cytosol] + Phosphate [cytosol] + H+ [cytosol] + Vitamin B12r [cytosol] | several | 3.6.3.33 | TGR7_RS07915 | -
rxn10160_c0: D-galactonate transport via proton symport, reversible | H+ [extracellular space] + D-Galactonate [extracellular space] <=> H+ [cytosol] + D-Galactonate [cytosol] | several | - | TGR7_RS12770 | -
rxn05506_c0: Arsenate transporter | Arsenate [cytosol] => Arsenate [extracellular space] | several | - | TGR7_RS12655 | -
rxn05312_c0: Inorganic phosphate transporter | Phosphate [cytosol] + H+ [cytosol] => Phosphate [extracellular space] + H+ [extracellular space] | several | 2.A.20.-.- | TGR7_RS12410 | -
rxn05315_c0: ZN2t4 | Zn2+ [cytosol] + H+ [extracellular space] + K+ [extracellular space] <=> Zn2+ [extracellular space] + H+ [cytosol] + K+ [cytosol] | several | - | TGR7_RS02320 | -
rxn10163_c0: Tetradecanoate transport via proton symport | H+ [extracellular space] + Myristic acid [extracellular space] <=> H+ [cytosol] + Myristic acid [cytosol] | several | - | TGR7_RS11020 | -
rxn10474_c0: cobalt transport in/out via permease (no H+) | Co2+ [cytosol] <=> Co2+ [extracellular space] | several | - | TGR7_RS09975 | -
rxn05517_c0: cadminum transport out via antiport | H+ [extracellular space] + K+ [extracellular space] + Cd2+ [cytosol] <=> H+ [cytosol] + K+ [cytosol] + Cd2+ [extracellular space] | several | - | TGR7_RS02320 | -
rxn05651_c0: sulfate transport in via proton symport | Sulfate [extracellular space] + H+ [extracellular space] <=> Sulfate [cytosol] + H+ [cytosol] | several | 2.A.53.-.- | TGR7_RS13265 | -
rxn10043_c0: cytochrome-c oxidase (H+/e- = 2) | 0.5 O2 [cytosol] + 6 H+ [cytosol] + 2 Cytochrome c2+ [cytosol] <=> H2O [cytosol] + 4 H+ [extracellular space] + 2 Cytochrome c3+ [cytosol] | several | 1.9.3.1 | TGR7_RS15090 and TGR7_RS15095 and TGR7_RS15080 | -
rxn05468_c0: O2 transport via diffusion | O2 [extracellular space] <=> O2 [cytosol] | several | - | - | -
rxn05187_c0: Vitamin ABC transport | H2O [cytosol] + ATP [cytosol] + Vitamin B12 [extracellular space] => ADP [cytosol] + Phosphate [cytosol] + H+ [cytosol] + Vitamin B12 [cytosol] | several | - | TGR7_RS07915 | -
rxn09692_c0: choline transport via proton symport | H+ [extracellular space] + Choline [extracellular space] <=> H+ [cytosol] + Choline [cytosol] | several | - | TGR7_RS00065 and TGR7_RS15700 | -
rxn10161_c0: Octadecanoate transport via proton symport | H+ [extracellular space] + ocdca [extracellular space] <=> H+ [cytosol] + ocdca [cytosol] | several | - | TGR7_RS11020 | -
rxn05467_c0: CO2 transporter via diffusion | CO2 [extracellular space] <=> CO2 [cytosol] | several | - | - | -
rxn10473_c0: chlorideion transport out via diffusion | Cl- [extracellular space] => Cl- [cytosol] | several | - | - | -
rxn10481_c0: Copper transport via ABC system | H2O [cytosol] + ATP [cytosol] + Cu2+ [extracellular space] => ADP [cytosol] + Phosphate [cytosol] + Cu2+ [cytosol] + H+ [cytosol] | several | - | TGR7_RS12625 and TGR7_RS02180 and TGR7_RS14100 and TGR7_RS15015 and TGR7_RS14080 and TGR7_RS00760 | -
rxn05528_c0: Copper-transporting ATPase | H2O [cytosol] + ATP [cytosol] + Cu2+ [cytosol] => ADP [cytosol] + Phosphate [cytosol] + Cu2+ [extracellular space] + H+ [cytosol] | several | 3.6.3.-, 3.6.3.4, 3.A.3.-.- | TGR7_RS12625 and TGR7_RS02180 and TGR7_RS14100 and TGR7_RS15015 and TGR7_RS14080 and TGR7_RS00760 | -
rxn10571_c0: Mg2+-importing ATPase | H2O [cytosol] + ATP [cytosol] + Mg [extracellular space] => ADP [cytosol] + Phosphate [cytosol] + H+ [cytosol] + Mg [cytosol] | several | 3.6.3.2, 7.2.2.m | - | -
rxn05616_c0: magnesium transport in/out via permease (no H+) | Mg [cytosol] <=> Mg [extracellular space] | several | 1.A.35.-.- | TGR7_RS09975 | -

Genes: TGR7_RS12625, TGR7_RS02180, TGR7_RS14100, TGR7_RS14080, TGR7_RS00760, TGR7_RS12410, TGR7_RS15015, TGR7_RS15655, TGR7_RS01040, TGR7_RS07350, TGR7_RS05995, TGR7_RS03710, TGR7_RS03705, TGR7_RS11020, TGR7_RS07915, TGR7_RS12770, TGR7_RS12655, TGR7_RS02320, TGR7_RS09975, TGR7_RS13265, TGR7_RS15090, TGR7_RS15095, TGR7_RS15080, TGR7_RS00065, TGR7_RS15700